One subsystem of SRR9275557.asm1 (Gibbons-Lab/2021_microbiome_course_data), a genome-scale metabolic model of an organism or community that the file does not name: 8 reactions and 3 genes.
The model file names no subsystems; reactions are grouped by the subsystem or pathway that their identifiers have in BiGG, VMH, KEGG or MetaCyc, so a group may be only a fragment of its pathway.

- 2-C-methyl-D-erythritol 2,4-cyclodiphosphate + 2 Reduced ferredoxin => 2 Oxidized ferredoxin + H2O + Hmbpp c in the cytosol. HMEDS, encoded by k141_52_54.
- 2 H+ + Hmbpp c + NADH => H2O + Isopentenyl diphosphate + NAD+ in the cytosol. HMEDR, encoded by k141_25_88.
- Farnesyl diphosphate + 7 Isopentenyl diphosphate => (E,E,E,E,E,E,E,Z,Z) Decaprenyl diphosphate + 7 Diphosphate in the cytosol. DCPDPS, no gene assigned.
- (E,E,E,E,E,E,E,Z,Z) Decaprenyl diphosphate + Isopentenyl diphosphate + H+ => Diphosphate + Undecaprenyl diphosphate in the cytosol. UDPDPS2, encoded by k141_52_57.
- Farnesyl diphosphate + 7 Isopentenyl diphosphate => All trans Decaprenyl diphosphate + 7 Diphosphate in the cytosol. Decaprenyl synthase (EC 2.5.1.91), encoded by k141_52_57.
- All trans Decaprenyl diphosphate + Isopentenyl diphosphate + H+ => Diphosphate + Undecaprenyl diphosphate in the cytosol. Undecaprenyl-diphosphate synthase, encoded by k141_52_57.
- Geranylgeranyl diphosphate + 7 Isopentenyl diphosphate + H+ => 7 Diphosphate + Undecaprenyl diphosphate in the cytosol. IPDPUDCT, encoded by k141_52_57.
- 2-C-methyl-D-erythritol 2,4-cyclodiphosphate + H+ => 1-hydroxy-2-methyl-2-(E)-butenyl 4-diphosphate + H2O in the cytosol. 2C-methyl-D-erythritol 2,4 cyclodiphosphate dehydratase, encoded by k141_52_54.

Genes: k141_52_57, k141_25_88, k141_52_54

Subsystem: Polyprenyl Metabolism